One subsystem of Shigella boydii Sb227_GCF_000012025.1.seed (wupeng1998/PEAR), a genome-scale metabolic model of Shigella boydii Sb227: 72 reactions and 43 genes.
The model file names no subsystems; reactions are grouped by the subsystem or pathway that their identifiers have in BiGG, VMH, KEGG or MetaCyc, so a group may be only a fragment of its pathway.

- ATP + CMP + H+ <-> ADP + CDP in the cytosol. ATP:CMP phosphotransferase (EC 2.7.4.14, 2.7.4.25), encoded by WP_000125019.1.
- H2O + CDP -> Phosphate + CMP + 2 H+ in the cytosol. CDP phosphohydrolase (EC 3.6.1.5, 3.6.1.6), encoded by WP_000483851.1.
- CDP + trdrd -> H2O + dCDP + trdox in the cytosol. 2'-Deoxycytidine diphosphate:oxidized-thioredoxin 2'-oxidoreductase (EC 1.17.4.1), encoded by WP_001075165.1 or (WP_000777980.1 and WP_000080964.1 and WP_004986135.1) or WP_000332037.1.
- ATP + dCDP <-> ADP + dCTP in the cytosol. ATP:dCDP phosphotransferase (EC 2.7.4.6), encoded by WP_000963837.1.
- dCTP + Cytidine <-> CMP + H+ + dCDP in the cytosol. dCTP:cytidine 5'-phosphotransferase (EC 2.7.1.48), encoded by WP_004982015.1.
- ATP + H+ + dCMP <-> ADP + dCDP in the cytosol. ATP:dCMP phosphotransferase (EC 2.7.4.14, 2.7.4.25), encoded by WP_000125019.1.
- Uridine + dCTP <-> H+ + UMP + dCDP in the cytosol. dCTP:uridine 5'-phosphotransferase (EC 2.7.1.48), encoded by WP_004982015.1.
- dATP + Uridine <-> H+ + UMP + dADP in the cytosol. dATP:uridine 5'-phosphotransferase (EC 2.7.1.48), encoded by WP_004982015.1.
- H2O + UMP -> Phosphate + Uridine in the cytosol. Uridine 5'-monophosphate phosphohydrolase (EC 3.1.3.5), encoded by WP_000771763.1 or WP_001295182.1 or WP_001299253.1 or WP_001121370.1 or WP_001295182.1.
- Uridine + TTP -> H+ + UMP + dTDP in the cytosol. dTTP:uridine 5'-phosphotransferase (EC 2.7.1.48), encoded by WP_004982015.1.
- dGTP + Uridine <-> H+ + UMP + dGDP in the cytosol. dGTP:uridine 5'-phosphotransferase (EC 2.7.1.48), encoded by WP_004982015.1.
- ATP + H+ + UMP <-> ADP + UDP in the cytosol. ATP:UMP phosphotransferase (EC 2.7.4.14, 2.7.4.22, 2.7.4.4), encoded by WP_000224573.1.
- Uridine + dUTP <-> H+ + UMP + dUDP in the cytosol. dUTP:uridine 5'-phosphotransferase (EC 2.7.1.48), encoded by WP_004982015.1.
- ITP + Uridine <-> H+ + IDP + UMP in the cytosol. ITP:uridine 5'-phosphotransferase (EC 2.7.1.48), encoded by WP_004982015.1.
- ITP + Cytidine <-> CMP + H+ + IDP in the cytosol. ITP:cytidine 5'-phosphotransferase (EC 2.7.1.48), encoded by WP_004982015.1.
- dUTP + Cytidine <-> CMP + H+ + dUDP in the cytosol. dUTP:cytidine 5'-phosphotransferase (EC 2.7.1.48), encoded by WP_004982015.1.
- ATP + dUDP <-> ADP + dUTP in the cytosol. ATP:dUDP phosphotransferase (EC 2.7.4.6), encoded by WP_000963837.1.
- H2O + dUTP -> PPi + 2 H+ + dUMP in the cytosol. dUTP nucleotidohydrolase (EC 3.6.1.19, 3.6.1.23), encoded by WP_000976070.1.
- ATP + H+ + dUMP <-> ADP + dUDP in the cytosol. ATP:dUMP phosphotransferase (EC 2.7.4.4, 2.7.4.9), encoded by WP_001257000.1.
- H2O + dUMP -> Phosphate + Deoxyuridine in the cytosol. 2'-Deoxyuridine 5'-monophosphate phosphohydrolase (EC 3.1.3.5), encoded by WP_000771763.1 or WP_001295182.1 or WP_001299253.1 or WP_001121370.1 or WP_001295182.1 or WP_001295182.1.
- ATP + Deoxyuridine -> ADP + H+ + dUMP in the cytosol. ATP:deoxyuridine 5'-phosphotransferase (EC 2.7.1.21), encoded by WP_000068079.1.
- 5-10-Methylenetetrahydrofolate + dUMP -> dTMP + Dihydrofolate in the cytosol. 5,10-Methylenetetrahydrofolate:dUMP C-methyltransferase (EC 2.1.1.45), encoded by WP_000816231.1.
- H2O + dTMP -> Phosphate + Thymidine in the cytosol. Thymidylate 5'-phosphohydrolase (EC 3.1.3.35, 3.1.3.5), encoded by WP_000771763.1 or WP_001295182.1 or WP_001299253.1 or WP_001121370.1 or WP_001295182.1.
- Phosphate + Thymidine <-> Thymine + deoxyribose-1-phosphate in the cytosol. thymidine:phosphate deoxy-alpha-D-ribosyltransferase (EC 2.4.2.2, 2.4.2.4), encoded by WP_000477803.1.
- Phosphate + Deoxyuridine <-> Uracil + deoxyribose-1-phosphate in the cytosol. deoxyuridine:orthophosphate 2-deoxy-D-ribosyltransferase (EC 2.4.2.1, 2.4.2.23, 2.4.2.3), encoded by WP_000224877.1.
- NAD + Hydrouracil <-> NADH + H+ + Uracil in the cytosol. 5,6-Dihydrouracil:NAD+ oxidoreductase (EC 1.3.1.1), encoded by WP_001136343.1.
- Uracil + ribose-5-phosphate -> H2O + Pseudouridine 5'-phosphate in the cytosol. uracil hydro-lyase (adding D-ribose 5-phosphate;pseudouridine-5'-phosphate-forming) (EC 3.2.-.-, 4.2.1.70), encoded by WP_032337494.1.
- Uracil + PRPP -> PPi + H+ + UMP in the cytosol. UMP:diphosphate phospho-alpha-D-ribosyltransferase (EC 2.4.2.9), encoded by WP_001295473.1.
- H2O + Uridine <-> Uracil + D-Ribose in the cytosol. Uridine ribohydrolase (EC 3.2.2.3, 3.2.2.8), encoded by WP_001207514.1 or WP_000550596.1.
- Phosphate + Uridine <-> Uracil + Ribose 1-phosphate in the cytosol. Uridine:phosphate alpha-D-ribosyltransferase (EC 2.4.2.2, 2.4.2.3), encoded by WP_000045180.1.
- H2O + Cytidine <-> D-Ribose + Cytosine in the cytosol. Cytidine ribohydrolase (EC 3.2.2.3, 3.2.2.8), encoded by WP_001207514.1 or WP_000550596.1.
- H2O + CMP <-> ribose-5-phosphate + Cytosine in the cytosol. Cytidine-5'-monophosphate phosphoribohydrolase (EC 3.2.2.10), encoded by WP_000627995.1.
- ATP + Thymidine -> ADP + H+ + dTMP in the cytosol. ATP:thymidine 5'-phosphotransferase (EC 2.7.1.21), encoded by WP_000068079.1.
- ATP + H+ + dTMP <-> ADP + dTDP in the cytosol. ATP:dTMP phosphotransferase (EC 2.7.4.12, 2.7.4.13, 2.7.4.9), encoded by WP_001257000.1.
- ATP + dTDP <-> ADP + TTP in the cytosol. ATP:dTDP phosphotransferase (EC 2.7.4.6), encoded by WP_000963837.1.
- TTP + Cytidine -> CMP + H+ + dTDP in the cytosol. dTTP:cytidine 5'-phosphotransferase (EC 2.7.1.48), encoded by WP_004982015.1.
- dGTP + Cytidine <-> CMP + H+ + dGDP in the cytosol. dGTP:cytidine 5'-phosphotransferase (EC 2.7.1.48), encoded by WP_004982015.1.
- UTP + Uridine -> UDP + H+ + UMP in the cytosol. UTP:uridine 5'-phosphotransferase (EC 2.7.1.48), encoded by WP_004982015.1.
- GTP + Uridine -> GDP + H+ + UMP in the cytosol. GTP:uridine 5'-phosphotransferase (EC 2.7.1.48), encoded by WP_004982015.1.
- ATP + Uridine -> ADP + H+ + UMP in the cytosol. ATP:uridine 5'-phosphotransferase (EC 2.7.1.48), encoded by WP_004982015.1.
- dATP + Cytidine <-> CMP + H+ + dADP in the cytosol. dATP:cytidine 5'-phosphotransferase (EC 2.7.1.48), encoded by WP_004982015.1.
- H2O + H+ + dCTP -> NH3 + dUTP in the cytosol. dCTP aminohydrolase (EC 3.5.4.13), encoded by WP_001234767.1.
- NADPH + H+ + trdox <-> NADP + trdrd in the cytosol. NADPH:oxidized-thioredoxin oxidoreductase (EC 1.6.4.5, 1.8.1.9), encoded by WP_000537418.1.
- CTP + trdrd -> H2O + dCTP + trdox in the cytosol. 2'-Deoxyuridine 5'-triphosphate:oxydized-thioredoxin 2'-oxidoreductase (EC 1.17.4.2), encoded by WP_000187780.1.
- UTP + trdrd -> H2O + dUTP + trdox in the cytosol. 2'-Deoxyuridine 5'-triphosphate:oxydized-thioredoxin 2'-oxidoreductase (EC 1.17.4.2), encoded by WP_000187780.1.
- UDP + trdrd -> H2O + dUDP + trdox in the cytosol. 2'-Deoxyuridine 5'-diphosphate:oxidized-thioredoxin 2'-oxidoreductase (EC 1.17.4.1), encoded by WP_001075165.1 or (WP_000777980.1 and WP_000080964.1 and WP_004986135.1) or WP_000332037.1.
- ATP + CDP <-> ADP + CTP in the cytosol. ATP:CDP phosphotransferase (EC 2.7.4.6), encoded by WP_000963837.1.
- H2O + CTP + H+ -> NH3 + UTP in the cytosol. CTP aminohydrolase (EC 3.5.4.13), encoded by WP_001234767.1.
- H2O + UTP -> PPi + 2 H+ + UMP in the cytosol. Uridine triphosphate pyrophosphohydrolase (EC 3.6.1.19, 3.6.1.8), encoded by WP_001071648.1.
- H2O + ATP + L-Glutamine + UTP -> ADP + Phosphate + L-Glutamate + CTP + 2 H+ in the cytosol. UTP:L-glutamine amido-ligase (ADP-forming) (EC 6.3.4.2), encoded by WP_000210878.1.
- H2O + CTP -> PPi + CMP + 2 H+ in the cytosol. CTP diphosphohydrolase (diphosphate-forming) (EC 3.6.1.-, 3.6.1.65, 3.6.1.8), encoded by WP_001071648.1.
- ATP + NH3 + UTP -> ADP + Phosphate + CTP + 2 H+ in the cytosol. UTP:ammonia ligase(ADP-forming) (EC 6.3.4.2), encoded by WP_000210878.1.
- UTP + Cytidine -> UDP + CMP + H+ in the cytosol. UTP:cytidine 5'-phosphotransferase (EC 2.7.1.48), encoded by WP_004982015.1.
- ATP + UDP <-> ADP + UTP in the cytosol. ATP:UDP phosphotransferase (EC 2.7.4.6), encoded by WP_000963837.1.
- ATP + 2'-Deoxy-5-hydroxymethylcytidine-5'-diphosphate -> ADP + 2'-Deoxy-5-hydroxymethylcytidine-5'-triphosphate in the cytosol. ATP:2'-deoxy-5-hydroxymethylcytidine-5'-diphosphate phosphotransferase (EC 2.7.4.6), encoded by WP_000963837.1.
- H2O + dCMP -> Phosphate + Deoxycytidine in the cytosol. 2'-Deoxycytidine 5'-monophosphate phosphohydrolase (EC 3.1.3.-, 3.1.3.5), encoded by WP_000771763.1 or WP_001295182.1 or WP_001299253.1 or WP_001121370.1 or WP_001295182.1.
- H2O + H+ + Deoxycytidine -> NH3 + Deoxyuridine in the cytosol. Deoxycytidine aminohydrolase (EC 3.5.4.14, 3.5.4.5), encoded by WP_000553555.1.
- H2O + UDP-glucose -> 2 H+ + Glucose-1-phosphate + UMP in the cytosol. UDP-glucose glucophosphohydrolase (EC 3.6.1.45, 3.6.1.8, 3.6.1.9), encoded by WP_000771763.1.
- PRPP + Orotate -> PPi + H+ + Orotidylic acid in the cytosol. Orotidine-5'-phosphate:diphosphate phospho-alpha-D-ribosyl-transferase (EC 2.4.2.10), encoded by WP_000806161.1.
- H+ + Orotidylic acid -> CO2 + UMP in the cytosol. orotidine-5'-phosphate carboxy-lyase (UMP-forming) (EC 4.1.1.23), encoded by WP_000176275.1.
- H2O + S-Dihydroorotate <-> H+ + N-Carbamoyl-L-aspartate in the cytosol. (S)-Dihydroorotate amidohydrolase (EC 3.5.2.3), encoded by WP_000126521.1.
- H2O + 2',3'-Cyclic CMP -> H+ + 3'-CMP in the cytosol. 2',3'-Cyclic CMP 3'-nucleotidohydrolase (EC 3.1.4.16), encoded by WP_000589453.1.
- ATP + Pseudouridine -> ADP + H+ + Pseudouridine 5'-phosphate in the cytosol. ATP:pseudouridine 5'-phosphotransferase (EC 2.7.1.83), encoded by WP_032324882.1.
- H2O + CMP -> Phosphate + Cytidine in the cytosol. Cytidine-5'-monophosphate phosphohydrolase (EC 3.1.3.5, 3.1.3.91), encoded by WP_000771763.1 or WP_001299253.1 or WP_001121370.1 or WP_001295182.1 or WP_001295182.1.
- GTP + Cytidine -> GDP + CMP + H+ in the cytosol. GTP:cytidine 5'-phosphotransferase (EC 2.7.1.-, 2.7.1.48), encoded by WP_004982015.1.
- ATP + Cytidine -> ADP + CMP + H+ in the cytosol. ATP:cytidine 5'-phosphotransferase (EC 2.7.1.-, 2.7.1.213, 2.7.1.48), encoded by WP_004982015.1.
- H2O + H+ + Cytidine -> NH3 + Uridine in the cytosol. Cytidine aminohydrolase (EC 3.5.4.5), encoded by WP_000553555.1.
- H2O + 2',3'-Cyclic UMP -> H+ + 3'-UMP in the cytosol. 2',3'-Cyclic UMP 3'-nucleotidohydrolase (EC 3.1.4.16), encoded by WP_000589453.1.
- H2O + UDP -> Phosphate + 2 H+ + UMP in the cytosol. UDP phosphohydrolase (EC 3.6.1.5, 3.6.1.6), encoded by WP_000483851.1.
- H2O + 2 ATP + L-Glutamine + H2CO3 -> 2 ADP + Phosphate + L-Glutamate + 2 H+ + Carbamoylphosphate in the cytosol. hydrogen-carbonate:L-glutamine amido-ligase (ADP-forming, carbamate-phosphorylating) (EC 6.3.5.5), encoded by WP_001126376.1 and WP_000597260.1.
- L-Aspartate + Carbamoylphosphate -> Phosphate + H+ + N-Carbamoyl-L-aspartate in the cytosol. Carbamoyl-phosphate:L-aspartate carbamoyltransferase (EC 2.1.3.2), encoded by WP_000148581.1 or WP_000013046.1.
- NADP + Hydracrylic acid <-> NADPH + H+ + 3-Oxopropanoate in the cytosol. 3-hydroxypropionate:NADP+ oxidoreductase (EC 1.1.1.-, 1.1.1.298), encoded by WP_000636571.1.

Subsystem: Pyrimidine metabolism